One subsystem of minNW_allOutput (diCenzo-GC/Tn-Core), a genome-scale metabolic model of an organism or community that the file does not name: 11 reactions and 22 genes.
The model file names no subsystems; reactions are grouped by the subsystem or pathway that their identifiers have in BiGG, VMH, KEGG or MetaCyc, so a group may be only a fragment of its pathway.

reaction | equation | compartment | EC | gene rule | PMID
3-Phospho-D-glycerate:NAD+ 2-oxidoreductase | NAD + 3-Phosphoglycerate <=> H+ + NADH + 3-Phosphonooxypyruvate | cytosol | 1.1.1.95 | smc04462 or sma1838 or smc01622 or smb20113 or sma0085 or smc02045 or smc02828 or sma0510 or smc00641 or sma1347 | -
3-Phosphoserine:2-oxoglutarate aminotransferase | 2-Oxoglutarate + phosphoserine <=> L-Glutamate + 3-Phosphonooxypyruvate | cytosol | 2.6.1.52 | smc00640 | -
L-Homoserine:NAD+ oxidoreductase | NAD + L-Homoserine <=> H+ + NADH + L-Aspartate4-semialdehyde | cytosol | 1.1.1.3 | smc00293 | -
5,10-Methylenetetrahydrofolate:glycine hydroxymethyltransferase | Glycine + H2O + 5-10-Methylenetetrahydrofolate <=> L-Serine + Tetrahydrofolate | cytosol | 2.1.2.1 | sma2135 or smc01770 | -
L-Serine hydro-lyase (adding indoleglycerol-phosphate) | L-Serine + Indoleglycerol phosphate => H2O + Glyceraldehyde3-phosphate + L-Tryptophan | cytosol | 4.2.1.20 | smc02765 and smc02766 | -
Succinyl-CoA:glycine C-succinyl-transferase(decarboxylating) | Glycine + H+ + Succinyl-CoA => CoA + CO2 + 5-Aminolevulinate | cytosol | 2.3.1.37 | smc03104 | -
Succinyl-CoA:glycine C-succinyl-transferase(decarboxylating) | Glycine + Acetyl-CoA <=> CoA + L-2-Amino-acetoacetate | cytosol | 2.3.1.29 | smc01565 | -
L-Threonine:NAD+ oxidoreductase | L-Threonine + NAD <=> H+ + NADH + L-2-Amino-acetoacetate | cytosol | 1.1.1.103 | smc01564 | -
ATP:L-aspartate 4-phosphotransferase | H+ + ATP + L-Aspartate <=> ADP + 4-Phospho-L-aspartate | cytosol | 2.7.2.4 | smc02438 | -
L-Aspartate-4-semialdehyde:NADP+ oxidoreductase (phosphorylating) | NADPH + 4-Phospho-L-aspartate => NADP + Phosphate + L-Aspartate4-semialdehyde | cytosol | 1.2.1.11 | smc04410 | -
L-O-Phosphoserine phosphohydrolase | H2O + phosphoserine => H+ + Phosphate + L-Serine | cytosol | 3.1.3.3 | smc01494 | -

Subsystem: Glycine, serine and threonine metabolism